Cardiolipin Biosynthesis CL(8:0/13:0/i-19:0/i-24:0) (SMP0671295)

Organism: Rattus norvegicus
Category: Metabolite Pathway / Metabolic
Propagated by homology from SMP0228805

Summary:
Cardiolipin (CL) is an important component of the inner mitochondrial membrane where it constitutes about 20% of the total lipid composition. It is essential for the optimal function of numerous enzymes that are involved in mitochondrial energy metabolism (Wikipedia). Cardiolipin biosynthesis occurs mainly in the mitochondria, but there also exists an alternative synthesis route for CDP-diacylglycerol that takes place in the endoplasmic reticulum. This second route may supplement this pathway. All membrane-localized enzymes are coloured dark green in the image. First, dihydroxyacetone phosphate (or glycerone phosphate) from glycolysis is used by the cytosolic enzyme glycerol-3-phosphate dehydrogenase [NAD(+)] to synthesize sn-glycerol 3-phosphate. Second, the mitochondrial outer membrane enzyme glycerol-3-phosphate acyltransferase esterifies an acyl-group to the sn-1 position of sn-glycerol 3-phosphate to form 1-acyl-sn-glycerol 3-phosphate (lysophosphatidic acid or LPA). Third, the enzyme 1-acyl-sn-glycerol-3-phosphate acyltransferase converts LPA into phosphatidic acid (PA or 1,2-diacyl-sn-glycerol 3-phosphate) by esterifying an acyl-group to the sn-2 position of the glycerol backbone. PA is then transferred to the inner mitochondrial membrane to continue cardiolipin synthesis. Fourth, magnesium-dependent phosphatidate cytidylyltransferase catalyzes the conversion of PA into CDP-diacylglycerol. Fifth, CDP-diacylglycerol--glycerol-3-phosphate 3-phosphatidyltransferase synthesizes phosphatidylglycerophosphate (PGP). Sixth, phosphatidylglycerophosphatase and protein-tyrosine phosphatase dephosphorylates PGP to form phosphatidylglycerol (PG). Last, cardiolipin synthase catalyzes the synthesis of cardiolipin by transferring a phosphatidyl group from a second CDP-diacylglycerol to PG. It requires a divalent metal cation cofactor.

References:
PMID 15057822, PMID 22673903, PMID 15489334, PMID 15632090